One subsystem of EMBL GEMs Lactobacillus mindensis DSM 14500, a genome-scale metabolic model of Lactobacillus mindensis DSM 14500: 13 reactions and 15 genes.
The model file names no subsystems; reactions are grouped by the subsystem or pathway that their identifiers have in BiGG, VMH, KEGG or MetaCyc, so a group may be only a fragment of its pathway.

- L-Aspartate + ATP <-> 4-Phospho-L-aspartate + ADP in the cytosol. Aspartate kinase (EC 2.7.2.4), encoded by WP_057888209.1 or WP_057888440.1.
- L-Aspartate 4-semialdehyde + NADP+ + Phosphate <-> 4-Phospho-L-aspartate + H+ + NADPH in the cytosol. Aspartate-semialdehyde dehydrogenase (EC 1.2.1.11), encoded by WP_057888433.1.
- L-Allo-threonine + NADP+ <-> L-2-Amino-3-oxobutanoate + H+ + NADPH in the cytosol. L-allo-threonine dehydrogenase (EC 1.1.1.381), encoded by WP_057887159.1 or WP_057888773.1.
- L-Homoserine + NADP+ <-> L-Aspartate 4-semialdehyde + H+ + NADPH in the cytosol. Homoserine dehydrogenase (NADPH) (EC 1.1.1.3), encoded by WP_057888208.1.
- L-Aspartate 4-semialdehyde + Pyruvate -> 2,3-Dihydrodipicolinate + H+ + 2 H2O in the cytosol. Dihydrodipicolinate synthase, encoded by WP_057888436.1.
- 2,3-Dihydrodipicolinate + H+ + NADPH -> NADP+ + 2,3,4,5-Tetrahydrodipicolinate in the cytosol. Dihydrodipicolinate reductase (NADPH) (EC 1.3.1.26), encoded by WP_057888435.1.
- H2O + Succinyl-CoA + 2,3,4,5-Tetrahydrodipicolinate -> CoA + N-Succinyl-2-L-amino-6-oxoheptanedioate in the cytosol. Tetrahydrodipicolinate succinylase (EC 2.3.1.117), encoded by WP_057888438.1.
- 2-Oxoglutarate + N-Succinyl-LL-2,6-diaminoheptanedioate <-> L-Glutamate + N-Succinyl-2-L-amino-6-oxoheptanedioate in the cytosol. Succinyldiaminopimelate transaminase (EC 2.6.1.17), no gene assigned.
- ATP + L-Homoserine -> ADP + H+ + O-Phospho-L-homoserine in the cytosol. Homoserine kinase (EC 2.7.1.39), encoded by WP_057888206.1.
- H2O + O-Phospho-L-homoserine -> Phosphate + L-Threonine in the cytosol. Threonine synthase (EC 4.2.3.1), encoded by WP_057888207.1.
- H2O + N-Succinyl-LL-2,6-diaminoheptanedioate -> LL-2,6-Diaminoheptanedioate + Succinate in the cytosol. Succinyl-diaminopimelate desuccinylase (EC 3.5.1.18), encoded by WP_057887187.1 or WP_057888088.1.
- LL-2,6-Diaminoheptanedioate <-> Meso-2,6-Diaminoheptanedioate in the cytosol. Diaminopimelate epimerase (EC 5.1.1.7), encoded by WP_057888441.1.
- Meso-2,6-Diaminoheptanedioate + H+ -> CO2 + L-Lysine in the cytosol. Diaminopimelate decarboxylase (EC 4.1.1.20), encoded by WP_057888439.1.

Genes: WP_057888433.1, WP_057888209.1, WP_057888440.1, WP_057887159.1, WP_057888773.1, WP_057888439.1, WP_057888441.1, WP_057888435.1, WP_057888436.1, WP_057888208.1, WP_057888206.1, WP_057887187.1, WP_057888088.1, WP_057888438.1, WP_057888207.1

Subsystem: Threonine and Lysine Metabolism